C_beijerinckii_13821 (DriesClose/Validation-PaRMMoSaHN): bile acid 7alpha-dehydroxylation
Organism: an organism or community that the file does not name
10 reactions and 6 genes.

reaction | equation | compartment | EC | gene rule | PMID
rxn02890_c0: 3alpha-Hydroxy-5beta-cholanate:NAD+ oxidoreductase | NAD + Lithocholate <-> H+ + NADH + 3-Oxo-5beta-cholanate | cytosol | 1.1.1.52 | EGBHEG_18890 | -
rxn21854_c0: 3,7,12-trioxo-5beta-cholanate dehydrogenase | NAD + Cholate <-> H+ + NADH + (5beta,7alpha,12alpha)-7,12-dihydroxy-3-oxocholan-24-oate | cytosol | 1.1.1.52 | EGBHEG_18890 | -
rxn36658_c0: BAIAEUBSP-RXN | NAD + Choloyl-CoA <-> 2 H+ + NADH + 3-dehydrocholoyl-CoA | cytosol | 1.1.1.395 | EGBHEG_18890 | -
rxn19220_c0: BAI3OXO-OXRED-RXN | NAD + 3-dehydrocholoyl-CoA -> H+ + NADH + 3-dehydro-delta4-choloyl-CoA | cytosol | 1.3.1.115 | EGBHEG_00910 or EGBHEG_04930 or EGBHEG_12350 | -
rxn43871_c0 | H+ + NADH + 12-alpha-hydroxy-3 oxochol-4-enoate -> NAD + (5beta,12alpha)-12-hydroxy-3-oxocholan-24-oate | cytosol | 1.3.1.114 | EGBHEG_03940 or EGBHEG_11755 | -
rxn45097_c0: 3alpha-hydroxycholanate dehydrogenase (NAD+) utilizing DCA | NAD + Deoxycholate <-> H+ + NADH + (5beta,12alpha)-12-hydroxy-3-oxocholan-24-oate | cytosol | 1.1.1.52 | EGBHEG_18890 | -
rxn46416_c0: 3-hydroxy bile acid-CoA-ester 3-dehydrogenase | NAD + Chenodeoxycholoyl-CoA <-> 2 H+ + NADH + 3-dehydrochenodeoxycholoyl-CoA | cytosol | 1.1.1.395 | EGBHEG_18890 | -
rxn41945_c0: 3-oxocholoyl-CoA 4-desaturase | NAD + 3-dehydrochenodeoxycholoyl-CoA <-> H+ + NADH + 7alpha-hydroxy-3-oxochol-4-en-24-oyl-CoA | cytosol | 1.3.1.115 | EGBHEG_00910 or EGBHEG_04930 or EGBHEG_12350 | -
rxn90075_c0: 3-alpha hydroxysteroid dehydrogenase, NAD+ dependent | NAD [cytosol] + Cholate [extracellular space] <-> H+ [cytosol] + NADH [cytosol] + (5beta,7alpha,12alpha)-7,12-dihydroxy-3-oxocholan-24-oate [extracellular space] | several | 1.1.1.52 | EGBHEG_18890 | -
rxn90082_c0: 3-dehydro-bile acid Δ4,6-reductase | H+ + NADH + 3-oxochol-4-en-24-oate-c0 -> NAD + 3-Oxo-5beta-cholanate | cytosol | 1.3.1.114 | EGBHEG_03940 or EGBHEG_11755 | -

Genes: EGBHEG_18890, EGBHEG_00910, EGBHEG_04930, EGBHEG_12350, EGBHEG_03940, EGBHEG_11755